Path2Models BMID000000140698: Purine metabolism
Organism: Blochmannia pennsylvanicus (strain BPEN)
41 reactions and 36 genes.
The model assigns no subsystems; reactions are grouped by the KEGG pathway of their KEGG reaction, so a group may be only a fragment of its pathway. Arrows are two-way because the pipeline did not curate directions.

1. ATP:pyruvate 2-O-phosphotransferase (MNXR4545_i), EC 2.7.1.40
   pyruvate + ATP <=> H(+) + ADP + phosphoenolpyruvate  (intracellular)
   Genes: BPEN_465 or BPEN_553

2. GTP:pyruvate 2-O-phosphotransferase (MNXR59149_i), EC 2.7.1.40
   H(+) + pyruvate + GTP <=> H(+) + GDP(2-) + phosphoenolpyruvate  (intracellular)
   Genes: BPEN_465 or BPEN_553

3. 2'-Deoxyguanosine 5'-diphosphate:oxidized-thioredoxin 2'-oxidoreductase (MNXR55888_i), EC 1.17.4.1
   thioredoxin + GDP(2-) <=> thioredoxin disulfide + H2O + dGDP  (intracellular)
   Genes: BPEN_494 or BPEN_495

4. ATP:dGMP phosphotransferase (MNXR55214_i), EC 2.7.4.12, 2.7.4.8
   dGDP + ADP <=> ATP + dGMP(2-)  (intracellular)
   Genes: BPEN_641

5. ATP:dGDP phosphotransferase (MNXR55762_i), EC 2.7.4.6
   H(+) + ATP + dGDP <=> dGTP(3-) + ADP  (intracellular)
   Genes: BPEN_553 or BPEN_465

6. Deoxyguanosine 5'-triphosphate:DNA deoxynucleotidyltransferase (DNA-directed) (MNXR14583_i), EC 2.7.7.7
   diphosphate(3-) + DNA <=> dGTP(3-) + DNA  (intracellular)
   Genes: BPEN_015 or BPEN_034 or BPEN_114 or BPEN_232 or BPEN_294 or BPEN_309 or BPEN_319 or BPEN_412 or BPEN_645

7. dGTP:pyruvate 2-O-phosphotransferase (MNXR59293_i), EC 2.7.1.40
   pyruvate + dGTP(3-) <=> H(+) + dGDP + phosphoenolpyruvate  (intracellular)
   Genes: BPEN_465 or BPEN_553

8. dATP:pyruvate 2-O-phosphotransferase (MNXR59224_i), EC 2.7.1.40
   pyruvate + dATP <=> H(+) + dADP + phosphoenolpyruvate  (intracellular)
   Genes: BPEN_465 or BPEN_553

9. ATP:dADP phosphotransferase (MNXR55765_i), EC 2.7.4.6
   ATP + dADP <=> dATP + ADP  (intracellular)
   Genes: BPEN_553 or BPEN_465

10. Deoxyadenosine 5'-triphosphate:DNA deoxynucleotidyltransferase (DNA-directed) (MNXR14582_i), EC 2.7.7.7
   diphosphate(3-) + DNA <=> dATP + DNA  (intracellular)
   Genes: BPEN_015 or BPEN_034 or BPEN_114 or BPEN_232 or BPEN_294 or BPEN_309 or BPEN_319 or BPEN_412 or BPEN_645

11. 2'-Deoxyadenosine 5'-diphosphate:oxidized-thioredoxin 2'-oxidoreductase (MNXR55886_i), EC 1.17.4.1
   thioredoxin + ADP <=> thioredoxin disulfide + H2O + dADP  (intracellular)
   Genes: BPEN_494 or BPEN_495

12. ATP:dAMP phosphotransferase (MNXR55198_i), EC 2.7.4.11, 2.7.4.3
   dADP + ADP <=> ATP + dAMP  (intracellular)
   Genes: BPEN_310

13. IMP:L-aspartate ligase (GDP-forming) (MNXR54990_i), EC 6.3.4.4
   H(+) + IMP(2-) + L-aspartate(1-) + GTP <=> 2 H(+) + GDP(2-) + N(6)-(1,2-dicarboxylatoethyl)-AMP(4-) + phosphate  (intracellular)
   Genes: BPEN_086

14. N6-(1,2-dicarboxyethyl)AMP AMP-lyase (fumarate-forming) (MNXR514_i), EC 4.3.2.2
   AMP + fumarate(2-) <=> N(6)-(1,2-dicarboxylatoethyl)-AMP(4-)  (intracellular)
   Genes: BPEN_405

15. ATP:GMP phosphotransferase (MNXR55568_i), EC 2.7.4.8
   H(+) + GMP(3-) + ATP <=> GDP(2-) + ADP  (intracellular)
   Genes: BPEN_641

16. polyribonucleotide:phosphate guanylyltransferase (MNXR59154_i), EC 2.7.7.8
   A 3'-phosphopolynucleotide + phosphate <=> GDP(2-) + A 3'-phosphopolynucleotide  (intracellular)
   Genes: BPEN_112

17. polyribonucleotide:phosphate adenylyltransferase (MNXR59152_i), EC 2.7.7.8
   A 3'-phosphopolynucleotide + phosphate <=> A 3'-phosphopolynucleotide + ADP  (intracellular)
   Genes: BPEN_112

18. ATP:polynucleotide adenylyltransferase (MNXR59150_i), EC 2.7.7.19, 2.7.7.48, 2.7.7.6
   ATP + A 3'-phosphopolynucleotide <=> diphosphate(3-) + A 3'-phosphopolynucleotide  (intracellular)
   Genes: BPEN_223 or BPEN_576 or BPEN_577 or BPEN_642

19. GTP:RNA guanylyltransferase (DNA-directed) (MNXR59156_i), EC 2.7.7.48, 2.7.7.6
   A 3'-phosphopolynucleotide + GTP <=> diphosphate(3-) + A 3'-phosphopolynucleotide  (intracellular)
   Genes: BPEN_223 or BPEN_576 or BPEN_577 or BPEN_642

20. AMP:diphosphate phospho-D-ribosyltransferase (MNXR54984_i), EC 2.4.2.7, 2.4.2.8
   adenine + 5-phosphoribosyl diphosphate <=> diphosphate(3-) + AMP  (intracellular)
   Genes: BPEN_308

21. Xanthosine-5'-phosphate:ammonia ligase (AMP-forming) (MNXR2788_i), EC 6.3.4.1, 6.3.5.2
   2 H(+) + diphosphate(3-) + GMP(3-) + AMP <=> NH4(+) + 5'-xanthylate(2-) + ATP  (intracellular)
   Genes: BPEN_546

22. Urea amidohydrolase (MNXR5297_i), EC 3.5.1.5
   2 H(+) + urea + H2O <=> CO(2) + 2 NH4(+)  (intracellular)
   Genes: BPEN_542 or BPEN_543 or BPEN_544

23. IMP:NAD+ oxidoreductase (MNXR3100_i), EC 1.1.1.205
   H(+) + NADH(2-) + 5'-xanthylate(2-) <=> IMP(2-) + H2O + NAD(+)  (intracellular)
   Genes: BPEN_547

24. IMP 1,2-hydrolase (decyclizing) (MNXR3099_i), EC 2.1.2.3, 3.5.4.10
   IMP(2-) + H2O <=> 5-formamido-1-(5-phospho-D-ribosyl)imidazole-4-carboxamide(2-)  (intracellular)
   Genes: BPEN_575

25. 10-Formyltetrahydrofolate:5'-phosphoribosyl-5-amino-4-imidazolecarboxamide formyltransferase (MNXR588_i), EC 2.1.2.3
   10-formyltetrahydrofolate(2-) + 5-amino-1-(5-phospho-D-ribosyl)imidazole-4-carboxamide(2-) <=> 5-formamido-1-(5-phospho-D-ribosyl)imidazole-4-carboxamide(2-) + (6S)-5,6,7,8-tetrahydrofolate  (intracellular)
   Genes: BPEN_575

26. 5-formaminoimidazole-4-carboxamide-1-beta-D-ribofuranosyl 5'-monophosphate synthetase (MNXR589_i), EC 6.3.4.-
   ATP + 5-amino-1-(5-phospho-D-ribosyl)imidazole-4-carboxamide(2-) + formate <=> 5-formamido-1-(5-phospho-D-ribosyl)imidazole-4-carboxamide(2-) + ADP + phosphate  (intracellular)
   Genes: BPEN_575

27. 10-Formyltetrahydrofolate:5'-phosphoribosylglycinamide formyltransferase (MNXR2551_i), EC 2.1.2.2
   H(+) + N(2)-formyl-N(1)-(5-phospho-D-ribosyl)glycinamide(2-) + (6S)-5,6,7,8-tetrahydrofolate <=> 10-formyltetrahydrofolate(2-) + N(1)-(5-phospho-D-ribosyl)glycinamide(1-)  (intracellular)
   Genes: BPEN_575

28. Xanthosine-5'-phosphate:L-glutamine amido-ligase (AMP-forming) (MNXR32727_i), EC 6.3.4.1, 6.3.5.2
   H2O + 5'-xanthylate(2-) + ATP + L-glutamine zwitterion <=> 2 H(+) + diphosphate(3-) + GMP(3-) + AMP + L-glutamate  (intracellular)
   Genes: BPEN_546

29. GMP:diphosphate 5-phospho-alpha-D-ribosyltransferase (MNXR55611_i), EC 2.4.2.22, 2.4.2.7, 2.4.2.8
   guanine + 5-phosphoribosyl diphosphate <=> diphosphate(3-) + GMP(3-)  (intracellular)
   Genes: BPEN_308

30. ATP:sulfate adenylyltransferase (MNXR4764_i), EC 2.7.7.4
   H(+) + ATP + sulfate <=> diphosphate(3-) + adenosine 5'-phosphosulfate  (intracellular)
   Genes: BPEN_167 or BPEN_168

31. ATP:adenylylsulfate 3'-phosphotransferase (MNXR513_i), EC 2.7.1.25
   H(+) + 3'-phosphoadenosine-5'-phosphosulfate + ADP <=> adenosine 5'-phosphosulfate + ATP  (intracellular)
   Genes: BPEN_169 or BPEN_091

32. 1-(5'-Phosphoribosyl)-5-amino-4-imidazolecarboxamide:pyrophosphate phosphoribosyltransferase (MNXR54985_i), EC 2.4.2.7
   5-phosphoribosyl diphosphate + 5-amino-4-imidazolecarboxyamide <=> diphosphate(3-) + 5-amino-1-(5-phospho-D-ribosyl)imidazole-4-carboxamide(2-)  (intracellular)
   Genes: BPEN_308

33. 1-(5'-Phosphoribosyl)-5-amino-4-(N-succinocarboxamide)-imidazole AMP-lyase (MNXR515_i), EC 4.3.2.2
   (2S)-2-[5-amino-1-(5-O-phosphonato-beta-D-ribosyl)imidazole-4-carboxamido]succinate <=> 5-amino-1-(5-phospho-D-ribosyl)imidazole-4-carboxamide(2-) + fumarate(2-)  (intracellular)
   Genes: BPEN_405

34. ATP:GDP phosphotransferase (MNXR55757_i), EC 2.7.4.6, 2.7.4.8
   H(+) + GTP + ADP <=> ATP + GDP(2-)  (intracellular)
   Genes: BPEN_553 or BPEN_465

35. ATP:D-ribose-5-phosphate diphosphotransferase (MNXR55861_i), EC 2.7.6.1
   H(+) + AMP + 5-phosphoribosyl diphosphate <=> ATP + D-ribose 5-phosphate  (intracellular)
   Genes: BPEN_356

36. D-Ribose 1,5-phosphomutase (MNXR55844_i), EC 5.4.2.2, 5.4.2.7
   alpha-D-ribose 1-phosphate(2-) <=> D-ribose 5-phosphate  (intracellular)
   Genes: BPEN_335

37. ATP:ADP phosphatransferase (MNXR883_i), EC 2.4.2.12, 2.7.4.6, 3.6.4.10
   ATP + ADP <=> ATP + ADP  (intracellular)
   Genes: BPEN_553 or BPEN_465

38. ATP:AMP phosphotransferase (MNXR479_i), EC 2.7.4.3
   AMP + ATP <=> 2 ADP  (intracellular)
   Genes: BPEN_310

39. ATP:IDP phosphotransferase (MNXR55766_i), EC 2.7.4.6
   H(+) + ATP + IDP <=> ITP(3-) + ADP  (intracellular)
   Genes: BPEN_553

40. P1,P4-bis(5'-adenosyl)-tetraphosphate nucleotidebisphosphohydrolase (MNXR734_i), EC 3.6.1.41
   2 H(+) + 2 ADP <=> P(1),P(4)-bis(5'-adenosyl) tetraphosphate(4-) + H2O  (intracellular)
   Genes: BPEN_129

41. ATP:dIDP phosphotransferase (MNXR55758_i), EC 2.7.4.6
   dIDP + ATP <=> dITP + ADP  (intracellular)
   Genes: BPEN_553

Genes: BPEN_465, BPEN_553, BPEN_356, BPEN_335, BPEN_494, BPEN_495, BPEN_575, BPEN_405, BPEN_112, BPEN_223, BPEN_576, BPEN_577, BPEN_642, BPEN_015, BPEN_034, BPEN_114, BPEN_232, BPEN_294, BPEN_309, BPEN_319, BPEN_412, BPEN_645, BPEN_310, BPEN_086, BPEN_308, BPEN_547, BPEN_546, BPEN_641, BPEN_542, BPEN_543, BPEN_544, BPEN_129, BPEN_167, BPEN_168, BPEN_169, BPEN_091